Thiamine metabolism in an organism or community that the file does not name
Subsystem of 1496.5993.PATRIC.KEGGprot.bhi (csbl/cdifficile_diet_interactions), a genome-scale metabolic model of an organism or community that the file does not name. It holds 9 reactions and 16 genes.
The model file names no subsystems; reactions are grouped by the subsystem or pathway that their identifiers have in BiGG, VMH, KEGG or MetaCyc, so a group may be only a fragment of its pathway.
Identifiers like bmet:BMMGA3_07545 are KEGG genes, often of other species, which seem to stand in for this genome's matching genes.

- 4-Methyl-5--2-hydroxyethyl-thiazole + ATP <=> 4-Methyl-5--2-phosphoethyl-thiazole + ADP + H+ in the cytosol. Hydroxyethylthiazole Kinase (EC 2.7.1.50), encoded by bmet:BMMGA3_07545 or beo:BEH_07000 or cdf:CD630_16000.
- 4-Amino-2-methyl-5-diphosphomethylpyrimidine + H+ + 4-Methyl-5--2-phosphoethyl-thiazole <=> PPi + Thiamine phosphate in the cytosol. Tmp-Ppase (EC 2.5.1.3), encoded by cdf:CD630_17060 or pbj:VN24_01925 or cdf:CD630_16010.
- Thiamine phosphate + H2O => Phosphate + H+ + Thiamin in the cytosol. Rxnqt-4191.D (EC 3.1.3.-, 3.1.3.100, 3.1.3.2), encoded by ddh:Desde_2778 or cdf:CD630_25760 or llm:llmg_1854 or psuu:Psuf_007680 or pdc:CDIF630_03668.
- Thiamin + ATP <=> TPP + AMP + H+ in the cytosol. Thiamine Pyrophosphokinase (EC 2.7.6.2), encoded by jpo:G7058_02120 or cdf:CD630_25740.
- H2O + TPP <=> Phosphate + H+ + Thiamine phosphate in the cytosol. Thiamin Diphosphate Phosphohydrolase (EC 3.6.1.15), encoded by ddh:Desde_2778 or cdf:CD630_25760 or psuu:Psuf_007680 or pdc:CDIF630_03668.
- Pyruvate + H+ + Glyceraldehyde3-phosphate => 1-deoxy-D-xylulose5-phosphate + CO2 in the cytosol. 1-Deoxy-D-Xylulose-5-Phosphate Synthase (EC 2.2.1.7), encoded by cdf:CD630_12070.
- (2R,5Z)-4-methyl-5-[2-(phosphonatooxy)ethylidene]-2,5-dihydro-1,3-thiazole-2-carboxylate => 2-(2-Carboxy-4-methylthiazol-5-yl)ethyl phosphate in the cytosol. 2-(2-carboxy-4-methylthiazol-5-yl)ethyl phosphate isomerase (EC 5.3.99.10), encoded by bthi:BTK_04255.
- Toxopyrimidine + ATP <=> ADP + H+ + 4-Amino-5-phosphomethyl-2-methylpyrimidine in the cytosol. Hydroxymethylpyrimidine Kinase (Phosphorylating) (EC 2.7.1.49), encoded by cdf:CD630_15990.
- 4-Amino-5-phosphomethyl-2-methylpyrimidine + ATP <=> ADP + 4-Amino-2-methyl-5-diphosphomethylpyrimidine in the cytosol. Hydroxymethylpyrimidine Phosphokinase (EC 2.7.4.7), encoded by cdf:CD630_15990.